blankName (bioengtaltech/eciYali5-GEM): Alkane metabolism
Organism: Yarrowia lipolytica CLIB122
12 reactions and 13 genes.

1. alkane oxidase (C10) (yli0003)
   H+_p+1 + oxygen + decane + NADPH <=> decanol + H2O + NADP(+)  (cytoplasm)
   Genes: YALI0E25982g or YALI0B13816g

2. long-chain alcohol dehydrogenase (C10) (yli0004)
   2 NAD + decanol + H2O <=> 2 H+_p+1 + 2 NADH + decanal  (cytoplasm)
   Genes: YALI0F09603g or YALI0D25630g or YALI0E07787g or YALI0A16379g or YALI0E15818g or YALI0D02167g or YALI0A15147g or YALI0E07766g

3. alkane oxidase (C12) (yli0005)
   H+_p+1 + oxygen + dodecane + NADPH <=> dodecanol + H2O + NADP(+)  (cytoplasm)
   Genes: YALI0B01848g or YALI0B13816g

4. long-chain alcohol dehydrogenase (C12) (yli0006)
   2 NAD + dodecanol + H2O <=> 2 H+_p+1 + 2 NADH + dodecanal  (cytoplasm)
   Genes: YALI0F09603g or YALI0D25630g or YALI0E07787g or YALI0A16379g or YALI0E15818g or YALI0D02167g or YALI0A15147g or YALI0E07766g

5. alkane oxidase (C16) (yli0007)
   H+_p+1 + oxygen + hexadecane + NADPH <=> hexadecanol + H2O + NADP(+)  (cytoplasm)
   Genes: YALI0B01848g or YALI0B13816g or YALI0F01320g

6. long-chain alcohol dehydrogenase (C16) (yli0008)
   2 NAD + hexadecanol + H2O <=> 2 H+_p+1 + 2 NADH + hexadecanal  (cytoplasm)
   Genes: YALI0F09603g or YALI0D25630g or YALI0E07787g or YALI0A16379g or YALI0E15818g or YALI0D02167g or YALI0A15147g or YALI0E07766g

7. long-chain alcohol oxidase (C16) (yli0024)
   oxygen + hexadecanol => hexadecanal + hydrogen peroxide  (cytoplasm)
   Genes: YALI0B14014g

8. long-chain aldehyde dehydrogenase (C12) (yli0026)
   NAD + dodecanal + H2O => 2 H+_p+1 + decanoate + NADH  (cytoplasm)
   Genes: YALI0F09603g or YALI0D25630g or YALI0E07787g or YALI0A16379g or YALI0E15818g or YALI0D02167g or YALI0A15147g or YALI0E07766g

9. long-chain alcohol oxidase (C12) (yli0023)
   oxygen + dodecanol => dodecanal + hydrogen peroxide  (cytoplasm)
   Genes: YALI0B14014g

10. long-chain aldehyde dehydrogenase (C10) (yli0025)
   NAD + decanal + H2O => 2 H+_p+1 + decanoate + NADH  (cytoplasm)
   Genes: YALI0F09603g or YALI0D25630g or YALI0E07787g or YALI0A16379g or YALI0E15818g or YALI0D02167g or YALI0A15147g or YALI0E07766g

11. long-chain aldehyde dehydrogenase (C16) (yli0027)
   NAD + decanal + H2O => 2 H+_p+1 + decanoate + NADH  (cytoplasm)
   Genes: YALI0F09603g or YALI0D25630g or YALI0E07787g or YALI0A16379g or YALI0E15818g or YALI0D02167g or YALI0A15147g or YALI0E07766g

12. long-chain alcohol oxidase (C10) (yli0022)
   oxygen + decanol => decanal + hydrogen peroxide  (cytoplasm)
   Genes: YALI0B14014g